AGORA2 Bacillus subtilis subsp subtilis str BAB 1: Sulfur metabolism
Organism: Bacillus subtilis subsp subtilis str BAB 1
4 reactions and 9 genes.

reaction | equation | compartment | EC | gene rule | PMID
SULR: sulfite reductase (NADPH2) | 3 H2O + Hydrogen sulfide + 3 NADP+ ⇌ 5 H+ + 3 NADPH + Sulfite | cytosol | 1.8.2.2 | I653_RS16015 and I653_RS16010 | -
TFMO2: FMN-dependent monooxygenase taurine | Reduced FMN + O2 + Taurine → Aminoacetaldehyde + FMN + H2O + H+ + Sulfite | cytosol | - | I653_RS04670 | -
PAAMOR: AMP,sulfite:thioredoxin-disulfide oxidoreductase(adenosine-5-phosphosulfate-forming) | H2O + Phosphoadenosine phosphosulfate + Reduced thioredoxin → AMP + 2 H+ + phosphate + Sulfite + Oxidized thioredoxin | cytosol | 1.8.4.10 | (I653_RS05705 or I653_RS08070) and (I653_RS05705 or I653_RS08070) | -
TRDR: Thioredoxin Reductase (NADPH) | H+ + NADPH + Oxidized thioredoxin → NADP+ + Reduced thioredoxin | cytosol | 1.6.4.5, 1.8.1.9 | I653_RS01805 or I653_RS10895 or I653_RS15340 or I653_RS16765 | -